One subsystem of AGORA 1.03 Bacteroides sp. 1_1_6, a genome-scale metabolic model of Bacteroides sp. 1_1_6: 9 reactions and 7 genes.

- dCMP + Water + proton <=> dUMP + Ammonium in the cytosol. DCMP Deaminase (EC 3.5.4.12), encoded by 469586.3.peg.2143.
- dUMP + Water => Deoxyuridine + hydrogenphosphate in the cytosol. 5-Nucleotidase (dUMP) (EC 3.1.3.5, 3.1.3.89), encoded by 469586.3.peg.173 or 469586.3.peg.2415 or (469586.3.peg.4597 and 469586.3.peg.4598).
- dUTP + Water => dUMP + proton + Diphosphate in the cytosol. DUTP Diphosphatase (EC 3.6.1.-, 3.6.1.23, 3.6.1.9), encoded by 469586.3.peg.1167.
- Water + UMP => hydrogenphosphate + Uridine in the cytosol. 5-Nucleotidase (UMP) (EC 3.1.3.5), encoded by 469586.3.peg.173 or (469586.3.peg.4597 and 469586.3.peg.4598).
- dCMP + Water => Deoxycytidine + hydrogenphosphate in the cytosol. 5-Nucleotidase (dCMP) (EC 3.1.3.5, 3.1.3.89), encoded by 469586.3.peg.173 or (469586.3.peg.4597 and 469586.3.peg.4598).
- Deoxycytidine + Water + proton => Deoxyuridine + Ammonium in the cytosol. Deoxycytidine Deaminase (EC 3.5.4.5), encoded by 469586.3.peg.4585.
- CMP + Water => Cytidine + hydrogenphosphate in the cytosol. 5-Nucleotidase (CMP) (EC 3.1.3.5, 3.1.3.91), encoded by 469586.3.peg.173 or (469586.3.peg.4597 and 469586.3.peg.4598).
- Cytidine + Water + proton => Ammonium + Uridine in the cytosol. Cytidine Deaminase (EC 3.5.4.5), encoded by 469586.3.peg.4585.
- dTMP + Water => hydrogenphosphate + Thymidine in the cytosol. 5-Nucleotidase (dTMP) (EC 3.1.3.35, 3.1.3.5, 3.1.3.89), encoded by 469586.3.peg.173 or (469586.3.peg.4597 and 469586.3.peg.4598).

Genes: 469586.3.peg.4585, 469586.3.peg.2143, 469586.3.peg.1167, 469586.3.peg.173, 469586.3.peg.2415, 469586.3.peg.4597, 469586.3.peg.4598

Subsystem: Pyrimidine catabolism